One subsystem of GCA_029023785.1 (dienerlab/2026_strain_course), a genome-scale metabolic model of an organism or community that the file does not name: 14 reactions and 7 genes.

- UTP + Glucose-1-phosphate <-> PPi + UDP-glucose in the cytosol. UTP:alpha-D-glucose-1-phosphate uridylyltransferase (EC 2.7.7.64, 2.7.7.9), encoded by CP118955_1_1927 or CP118955_1_733.
- ATP + D-Fructose -> H+ + ADP + D-fructose-6-phosphate in the cytosol. ATP:D-fructose 6-phosphotransferase (EC 2.7.1.1, 2.7.1.2), encoded by CP118955_1_915.
- D-glucose-6-phosphate <-> D-fructose-6-phosphate in the cytosol. D-glucose-6-phosphate aldose-ketose-isomerase (EC 5.3.1.9), encoded by CP118955_1_217 or CP118955_1_891.
- beta-D-Glucose 6-phosphate <-> D-fructose-6-phosphate in the cytosol. beta-D-Glucose 6-phosphate ketol-isomerase (EC 5.3.1.9), encoded by CP118955_1_217 or CP118955_1_891.
- Glucose-1-phosphate <-> D-glucose-6-phosphate in the cytosol. alpha-D-Glucose 1-phosphate 1,6-phosphomutase (EC 5.4.2.2), encoded by CP118955_1_751.
- D-glucose-6-phosphate <-> beta-D-Glucose 6-phosphate in the cytosol. alpha-D-Glucose 6-phosphate ketol-isomerase (EC 5.3.1.9), encoded by CP118955_1_217 or CP118955_1_891.
- Glucose-1-phosphate <-> beta-D-Glucose 6-phosphate in the cytosol. alpha-D-glucose 1,6-phosphomutase (EC 5.4.2.2), encoded by CP118955_1_751.
- Ribose 1-phosphate <-> ribose-5-phosphate in the cytosol. D-Ribose 1,5-phosphomutase (EC 5.4.2.7), encoded by CP118955_1_47 or CP118955_1_751.
- alpha-D-Hexose 1-phosphate <-> alpha-D-Hexose 6-phosphate in the cytosol. alpha-D-Hexose 1-phosphate 1,6-phosphomutase (EC 5.4.2.2), encoded by CP118955_1_751.
- UTP + beta-L-Arabinose 1-phosphate <-> PPi + UDP-L-arabinose in the cytosol. UTP:beta-L-arabinose-1-phosphate uridylyltransferase (EC 2.7.7.64, 2.7.7.9), encoded by CP118955_1_1927 or CP118955_1_733.
- ATP + D-Fructose -> H+ + ADP + 6-O-phosphonato-beta-D-fructofuranose in the cytosol. ATP:D-fructose 6-phosphotransferase (EC 2.7.1.1, 2.7.1.2), encoded by CP118955_1_915.
- 6-O-phosphonato-alpha-D-glucopyranose <-> 6-O-phosphonato-beta-D-fructofuranose in the cytosol. alpha-D-Glucose 6-phosphate ketol-isomerase (EC 5.3.1.9), encoded by CP118955_1_217 or CP118955_1_891.
- Ribose 1-phosphate <-> alpha-D-Ribose 5-phosphate in the cytosol. D-Ribose 1,5-phosphomutase (EC 5.4.2.7), encoded by CP118955_1_47 or CP118955_1_751.
- ATP + FRUCTOSE -> H+ + ADP + 6-O-phosphonato-beta-D-fructofuranose in the cytosol. ATP:D-fructose 6-phosphotransferase (EC 2.7.1.1, 2.7.1.2), encoded by CP118955_1_915.

Subsystem: sucrose degradation II (sucrose synthase)